Glutathione metabolism in an organism or community that the file does not name
Subsystem of Psychrobacter_sp_S40_bc35_testmultiplegenomes (TheMEMOLab/SalmonMicrobialGenomeAtlas_SMGA), a genome-scale metabolic model of an organism or community that the file does not name. It holds 8 reactions and 8 genes.

1. (5-Glutamyl)-peptide:amino-acid 5-glutamyltransferase (5GLUP5T1)
   L-3-Cyanoalanine + L-glutamate + H+ <-> gamma-Glutamyl-beta-cyanoalanine + H2O  (cytosol)
   Genes: Psychrobacter_sp._S40_bc35__testmultiplegenomes.RAST.CDS.2659

2. (5-Glutamyl)-peptide:amino-acid 5-glutamyltransferase (5GLUP5T2)
   L-3-Cyanoalanine + L-glutamate + 2 H+ -> gamma-Glutamyl-3-aminopropiononitrile + CO2 + H2O  (cytosol)
   Genes: Psychrobacter_sp._S40_bc35__testmultiplegenomes.RAST.CDS.2659

3. Alanyl Aminopeptidase (Cys-Gly) (AMPTASECG), EC 3.4.11.1, 3.4.11.2, 3.4.11.23
   L-cysteinylglycine + H2O -> L-cysteine + Glycine  (cytosol)
   Genes: Psychrobacter_sp._S40_bc35__testmultiplegenomes.RAST.CDS.1603 or Psychrobacter_sp._S40_bc35__testmultiplegenomes.RAST.CDS.2360 or Psychrobacter_sp._S40_bc35__testmultiplegenomes.RAST.CDS.1063

4. Gamma-Glutamylcysteine Synthetase (GLUCYS), EC 6.3.2.2
   ATP + L-cysteine + L-glutamate -> ADP + gamma-L-Glutamyl-L-cysteine + H+ + phosphate  (cytosol)
   Genes: Psychrobacter_sp._S40_bc35__testmultiplegenomes.RAST.CDS.1053

5. Glutathione Synthetase (GTHS), EC 6.3.2.3
   ATP + gamma-L-Glutamyl-L-cysteine + Glycine -> ADP + Reduced glutathione + H+ + phosphate  (cytosol)
   Genes: Psychrobacter_sp._S40_bc35__testmultiplegenomes.RAST.CDS.387

6. Glutathione Peroxidase (GTHP)
   2 Reduced glutathione + Hydrogen peroxide -> Oxidized glutathione + 2 H2O  (cytosol)
   Genes: Psychrobacter_sp._S40_bc35__testmultiplegenomes.RAST.CDS.2024

7. glutathione disulfide reductase (GTHRD)
   2 Reduced glutathione + NADP+ <-> Oxidized glutathione + H+ + NADPH  (cytosol)
   Genes: Psychrobacter_sp._S40_bc35__testmultiplegenomes.RAST.CDS.304

8. Gamma-glutamyltransferase (GGTA)
   L-cysteinylglycine + L-glutamate -> Reduced glutathione + H2O  (cytosol)
   Genes: Psychrobacter_sp._S40_bc35__testmultiplegenomes.RAST.CDS.2659

Genes: Psychrobacter_sp._S40_bc35__testmultiplegenomes.RAST.CDS.2659, Psychrobacter_sp._S40_bc35__testmultiplegenomes.RAST.CDS.1603, Psychrobacter_sp._S40_bc35__testmultiplegenomes.RAST.CDS.2360, Psychrobacter_sp._S40_bc35__testmultiplegenomes.RAST.CDS.1063, Psychrobacter_sp._S40_bc35__testmultiplegenomes.RAST.CDS.1053, Psychrobacter_sp._S40_bc35__testmultiplegenomes.RAST.CDS.2024, Psychrobacter_sp._S40_bc35__testmultiplegenomes.RAST.CDS.304, Psychrobacter_sp._S40_bc35__testmultiplegenomes.RAST.CDS.387